AGORA2 Bacillus cereus MSX D12: Fluorobenzoate degradation
Organism: Bacillus cereus MSX D12
3 reactions and 1 gene.

- 3-Fluorocyclohexadiene-cis,cis-1,2-diol-1-carboxylate + NAD+ => 3-Fluorocatechol + CO2 + NADH in the cytosol. 3-fluorocyclohexadiene-cis,cis-1,2-diol-1-carboxylate:NAD+oxidoreductase (decarboxylating), encoded by WP_001048422.1.
- 4-Fluorocyclohexadiene-cis,cis-1,2-diol-1-carboxylate + NAD+ <=> 4-Fluorocatechol + CO2 + NADH in the cytosol. 4-fluorocyclohexadiene-cis,cis-1,2-diol-1-carboxylate:NAD+oxidoreductase (decarboxylating), encoded by WP_001048422.1.
- 5-Fluorocyclohexadiene-cis,cis-1,2-diol-1-carboxylate + NAD+ <=> 4-Fluorocatechol + CO2 + NADH in the cytosol. 5-Fluorocyclohexadiene-cis,cis-1,2-diol-1-carboxylate:NAD+oxidoreductase (decarboxylating), encoded by WP_001048422.1.